Peptide metabolism in Bacillus cereus Q1
Subsystem of AGORA2 Bacillus cereus Q1, a genome-scale metabolic model of Bacillus cereus Q1, version 2.01. It holds 19 reactions and 10 genes.

1. alpha-amino acid:NAD+ oxidoreductase (deaminating) (AAAOR)
   alpha-Amino acid + H2O + NAD+ ⇌ 2-Oxocarboxylate + NADH + Ammonium  (cytosol)
   Genes: WP_001162675.1 or BCQ_RS20025

2. Hydrolysis of L-alanyl-L-aspartate (ALAASP1c), EC 3.4.11.23
   L-alanyl-L-aspartate + H2O ⇌ L-alanine + L-aspartate  (cytosol)
   Genes: (WP_000628426.1 or BCQ_RS26280 or BCQ_RS00710 or BCQ_RS08280) or BCQ_RS24015 or (BCQ_RS20195 or BCQ_RS18530) or BCQ_RS12145

3. Hydrolysis of L-alanyl-L-glutamine (ALAGLN1c), EC 3.4.11.23
   L-alanyl-L-glutamine + H2O ⇌ L-alanine + L-glutamine  (cytosol)
   Genes: (BCQ_RS08280 or WP_000628426.1 or BCQ_RS00710 or BCQ_RS26280) or BCQ_RS24015 or (BCQ_RS20195 or BCQ_RS18530) or BCQ_RS12145

4. Hydrolysis of L-alanyl-L-glutamate (ALAGLU1c), EC 3.4.11.23
   L-alanyl-L-glutamate + H2O ⇌ L-alanine + L-glutamate  (cytosol)
   Genes: (WP_000628426.1 or BCQ_RS26280 or BCQ_RS00710 or BCQ_RS08280) or BCQ_RS24015 or (BCQ_RS18530 or BCQ_RS20195) or BCQ_RS12145

5. Hydrolysis of L-alanylglycine (ALAGLY1c), EC 3.4.11.23
   L-alanylglycine + H2O ⇌ L-alanine + Glycine  (cytosol)
   Genes: (BCQ_RS08280 or WP_000628426.1 or BCQ_RS00710 or BCQ_RS26280) or BCQ_RS24015 or (BCQ_RS18530 or BCQ_RS20195) or BCQ_RS12145

6. Hydrolysis of L-alanyl-L-histidine (ALAHIS1c), EC 3.4.11.23
   L-alanyl-L-histidine + H2O ⇌ L-alanine + L-histidine  (cytosol)
   Genes: (BCQ_RS08280 or BCQ_RS00710 or BCQ_RS26280 or WP_000628426.1) or BCQ_RS24015 or (BCQ_RS20195 or BCQ_RS18530) or BCQ_RS12145

7. Hydrolysis of L-alanyl-L-leucine (ALALEU1c), EC 3.4.11.23
   L-alanyl-L-leucine + H2O ⇌ L-alanine + L-leucine  (cytosol)
   Genes: (BCQ_RS08280 or BCQ_RS26280 or BCQ_RS00710 or WP_000628426.1) or BCQ_RS24015 or (BCQ_RS20195 or BCQ_RS18530) or BCQ_RS12145

8. Hydrolysis of L-alanyl-L-threonine (ALATHR1c), EC 3.4.11.23
   L-alanyl-L-threonine + H2O ⇌ L-alanine + L-threonine  (cytosol)
   Genes: (BCQ_RS08280 or WP_000628426.1 or BCQ_RS00710 or BCQ_RS26280) or BCQ_RS24015 or (BCQ_RS18530 or BCQ_RS20195) or BCQ_RS12145

9. Hydrolysis of L-methionyl-L-alanine (METALA1c), EC 3.4.11.23
   H2O + L-methionyl-L-alanine ⇌ L-alanine + L-methionine  (cytosol)
   Genes: (BCQ_RS08280 or WP_000628426.1 or BCQ_RS26280 or BCQ_RS00710) or BCQ_RS24015 or (BCQ_RS20195 or BCQ_RS18530) or BCQ_RS12145

10. Hydrolysis of Glycyl-L-methionine (GLYMET1c), EC 3.4.11.23
   Glycyl-L-methionine + H2O ⇌ Glycine + L-methionine  (cytosol)
   Genes: (BCQ_RS00710 or BCQ_RS26280 or WP_000628426.1 or BCQ_RS08280) or BCQ_RS24015 or (BCQ_RS20195 or BCQ_RS18530) or BCQ_RS12145

11. Hydrolysis of Glycyl-L-asparagine (GLYASN1c), EC 3.4.11.23
   Glycyl-L-asparagine + H2O ⇌ L-asparagine + Glycine  (cytosol)
   Genes: (BCQ_RS08280 or BCQ_RS26280 or BCQ_RS00710 or WP_000628426.1) or BCQ_RS24015 or (BCQ_RS18530 or BCQ_RS20195) or BCQ_RS12145

12. Hydrolysis of Glycyl-L-aspartate (GLYASP1c), EC 3.4.11.23
   Glycyl-L-aspartate + H2O ⇌ L-aspartate + Glycine  (cytosol)
   Genes: (BCQ_RS00710 or BCQ_RS26280 or WP_000628426.1 or BCQ_RS08280) or BCQ_RS24015 or (BCQ_RS20195 or BCQ_RS18530) or BCQ_RS12145

13. Hydrolysis of Glycyl-L-glutamine (GLYGLN1c), EC 3.4.11.23
   Glycyl-L-glutamine + H2O ⇌ L-glutamine + Glycine  (cytosol)
   Genes: (BCQ_RS08280 or WP_000628426.1 or BCQ_RS26280 or BCQ_RS00710) or BCQ_RS24015 or (BCQ_RS18530 or BCQ_RS20195) or BCQ_RS12145

14. Hydrolysis of Glycyl-L-glutamate (GLYGLU1c), EC 3.4.11.23
   Glycyl-L-glutamate + H2O ⇌ L-glutamate + Glycine  (cytosol)
   Genes: (BCQ_RS00710 or BCQ_RS26280 or WP_000628426.1 or BCQ_RS08280) or BCQ_RS24015 or (BCQ_RS18530 or BCQ_RS20195) or BCQ_RS12145

15. Hydrolysis of Glycylleucine (GLYLEUHYDROc), EC 3.4.11.2
   Glycylleucine + H2O ⇌ Glycine + L-leucine  (cytosol)
   Genes: (BCQ_RS08280 or WP_000628426.1 or BCQ_RS26280 or BCQ_RS00710) or BCQ_RS24015 or (BCQ_RS18530 or BCQ_RS20195) or BCQ_RS12145

16. Hydrolysis of Glycylphenylalanine (GLYPHEHYc), EC 3.4.11.2
   Glycylphenylalanine + H2O ⇌ Glycine + L-phenylalanine  (cytosol)
   Genes: (BCQ_RS08280 or WP_000628426.1 or BCQ_RS00710 or BCQ_RS26280) or BCQ_RS24015 or (BCQ_RS20195 or BCQ_RS18530) or BCQ_RS12145

17. Hydrolysis of Prolylglycine (GLYPROPRO1c), EC 3.4.13.18
   Glycylproline + H2O ⇌ Glycine + L-proline  (cytosol)
   Genes: (BCQ_RS00710 or BCQ_RS26280 or WP_000628426.1 or BCQ_RS08280) or BCQ_RS24015 or (BCQ_RS18530 or BCQ_RS20195) or BCQ_RS12145

18. Hydrolysis of Glycyl-L-tyrosine (GLYTYR1c), EC 3.4.11.23
   Glycyl-L-tyrosine + H2O ⇌ Glycine + L-tyrosine  (cytosol)
   Genes: (WP_000628426.1 or BCQ_RS00710 or BCQ_RS26280 or BCQ_RS08280) or BCQ_RS24015 or (BCQ_RS18530 or BCQ_RS20195) or BCQ_RS12145

19. Gly-Cys aminopeptidase (AMPTASEGC)
   Gly-Cys + H2O → L-cysteine + Glycine  (cytosol)
   Genes: (BCQ_RS00710 or BCQ_RS26280 or WP_000628426.1 or BCQ_RS08280) or BCQ_RS24015 or (BCQ_RS18530 or BCQ_RS20195) or BCQ_RS12145

Genes: WP_001162675.1, BCQ_RS20025, WP_000628426.1, BCQ_RS26280, BCQ_RS00710, BCQ_RS08280, BCQ_RS24015, BCQ_RS20195, BCQ_RS18530, BCQ_RS12145